Cardiolipin Biosynthesis CL(22:5(4Z,7Z,10Z,13Z,16Z)/22:5(7Z,10Z,13Z,16Z,19Z)/22:5(4Z,7Z,10Z,13Z,16Z)/16:0) (SMP0255321)

Organism: Homo sapiens
Category: Metabolite Pathway / Metabolic

Description:
Cardiolipin (CL) is an important component of the inner mitochondrial membrane where it constitutes about 20% of the total lipid composition. It is essential for the optimal function of numerous enzymes that are involved in mitochondrial energy metabolism (Wikipedia). Cardiolipin biosynthesis occurs mainly in the mitochondria, but there also exists an alternative synthesis route for CDP-diacylglycerol that takes place in the endoplasmic reticulum. This second route may supplement this pathway. All membrane-localized enzymes are coloured dark green in the image. First, dihydroxyacetone phosphate (or glycerone phosphate) from glycolysis is used by the cytosolic enzyme glycerol-3-phosphate dehydrogenase [NAD(+)] to synthesize sn-glycerol 3-phosphate. Second, the mitochondrial outer membrane enzyme glycerol-3-phosphate acyltransferase esterifies an acyl-group to the sn-1 position of sn-glycerol 3-phosphate to form 1-acyl-sn-glycerol 3-phosphate (lysophosphatidic acid or LPA). Third, the enzyme 1-acyl-sn-glycerol-3-phosphate acyltransferase converts LPA into phosphatidic acid (PA or 1,2-diacyl-sn-glycerol 3-phosphate) by esterifying an acyl-group to the sn-2 position of the glycerol backbone. PA is then transferred to the inner mitochondrial membrane to continue cardiolipin synthesis. Fourth, magnesium-dependent phosphatidate cytidylyltransferase catalyzes the conversion of PA into CDP-diacylglycerol. Fifth, CDP-diacylglycerol--glycerol-3-phosphate 3-phosphatidyltransferase synthesizes phosphatidylglycerophosphate (PGP). Sixth, phosphatidylglycerophosphatase and protein-tyrosine phosphatase dephosphorylates PGP to form phosphatidylglycerol (PG). Last, cardiolipin synthase catalyzes the synthesis of cardiolipin by transferring a phosphatidyl group from a second CDP-diacylglycerol to PG. It requires a divalent metal cation cofactor.

References:
PMID 16678169, PMID 21173190, PMID 22409430, PMID 18238778, PMID 16460752, PMID 24549054, PMID 7772607, PMID 14702039, PMID 17974005